# Cardiolipin Biosynthesis CL(16:0/22:5(4Z,7Z,10Z,13Z,16Z)/22:6(4Z,7Z,10Z,13Z,16Z,19Z)/22:5(4Z,7Z,10Z,13Z,16Z)) (SMP0068845, PW069858)

Organism: Mus musculus
Category: Metabolic

## Summary
Cardiolipin (CL) is an important component of the inner mitochondrial membrane where it constitutes about 20% of the total lipid composition. It is essential for the optimal function of numerous enzymes that are involved in mitochondrial energy metabolism (Wikipedia). Cardiolipin biosynthesis occurs mainly in the mitochondria, but there also exists an alternative synthesis route for CDP-diacylglycerol that takes place in the endoplasmic reticulum. This second route may supplement this pathway. All membrane-localized enzymes are coloured dark green in the image. First, dihydroxyacetone phosphate (or glycerone phosphate) from glycolysis is used by the cytosolic enzyme glycerol-3-phosphate dehydrogenase [NAD(+)] to synthesize sn-glycerol 3-phosphate. Second, the mitochondrial outer membrane enzyme glycerol-3-phosphate acyltransferase esterifies an acyl-group to the sn-1 position of sn-glycerol 3-phosphate to form 1-acyl-sn-glycerol 3-phosphate (lysophosphatidic acid or LPA). Third, the enzyme 1-acyl-sn-glycerol-3-phosphate acyltransferase converts LPA into phosphatidic acid (PA or 1,2-diacyl-sn-glycerol 3-phosphate) by esterifying an acyl-group to the sn-2 position of the glycerol backbone. PA is then transferred to the inner mitochondrial membrane to continue cardiolipin synthesis. Fourth, magnesium-dependent phosphatidate cytidylyltransferase catalyzes the conversion of PA into CDP-diacylglycerol. Fifth, CDP-diacylglycerol--glycerol-3-phosphate 3-phosphatidyltransferase synthesizes phosphatidylglycerophosphate (PGP). Sixth, phosphatidylglycerophosphatase and protein-tyrosine phosphatase dephosphorylates PGP to form phosphatidylglycerol (PG). Last, cardiolipin synthase catalyzes the synthesis of cardiolipin by transferring a phosphatidyl group from a second CDP-diacylglycerol to PG. It requires a divalent metal cation cofactor.

## Reactions and transport
1. NADH + Dihydroxyacetone phosphate + Hydrogen Ion => NAD + Glycerol 3-phosphate; enzyme: Glycerol-3-phosphate dehydrogenase [NAD(+)], cytoplasmic (Gpd1)
2. Palmityl-CoA + Glycerol 3-phosphate => Coenzyme A + LPA(16:0/0:0); enzyme: Glycerol-3-phosphate acyltransferase 1, mitochondrial (Gpam)
3. Osbondoyl-CoA + LPA(16:0/0:0) => Coenzyme A + PA(16:0/22:5(4Z,7Z,10Z,13Z,16Z)); enzyme: 1-acyl-sn-glycerol-3-phosphate acyltransferase epsilon (Agpat5)
4. Transport: PA(16:0/22:5(4Z,7Z,10Z,13Z,16Z)) [Mitochondrial Outer Membrane] => PA(16:0/22:5(4Z,7Z,10Z,13Z,16Z)) [Mitochondrial Inner Membrane]
5. PA(16:0/22:5(4Z,7Z,10Z,13Z,16Z)) + Cytidine triphosphate => CDP-DG(16:0/22:5(4Z,7Z,10Z,13Z,16Z)) + Pyrophosphate; enzyme: Phosphatidate cytidylyltransferase 2 (Cds2); EC 2.7.7.41
6. CDP-DG(16:0/22:5(4Z,7Z,10Z,13Z,16Z)) + Glycerol 3-phosphate => Cytidine monophosphate + PGP(16:0/22:5(4Z,7Z,10Z,13Z,16Z)); enzyme: CDP-diacylglycerol--glycerol-3-phosphate 3-phosphatidyltransferase, mitochondrial (Pgs1); EC 2.7.8.5
7. Water + PGP(16:0/22:5(4Z,7Z,10Z,13Z,16Z)) => PG(16:0/22:5(4Z,7Z,10Z,13Z,16Z)) + Phosphate; enzyme: Phosphatidylglycerophosphatase and protein-tyrosine phosphatase 1 (Ptpmt1)
8. CDP-DG(22:6(4Z,7Z,10Z,13Z,16Z,19Z)/22:5(4Z,7Z,10Z,13Z,16Z)) + PG(16:0/22:5(4Z,7Z,10Z,13Z,16Z)) => Cytidine monophosphate + CL(16:0/22:5(4Z,7Z,10Z,13Z,16Z)/22:6(4Z,7Z,10Z,13Z,16Z,19Z)/22:5(4Z,7Z,10Z,13Z,16Z)); enzyme: Cardiolipin synthase (CMP-forming) (Crls1)

## Linked pathways
Glycolysis via Dihydroxyacetone phosphate

## Proteins
Glycerol-3-phosphate acyltransferase 1, mitochondrial (Gpam, Q61586); Phosphatidylglycerophosphatase and protein-tyrosine phosphatase 1 (Ptpmt1, Q66GT5); CDP-diacylglycerol--glycerol-3-phosphate 3-phosphatidyltransferase, mitochondrial (Pgs1, Q8BHF7); Phosphatidate cytidylyltransferase 2 (Cds2, Q99L43); 1-acyl-sn-glycerol-3-phosphate acyltransferase epsilon (Agpat5, Q9D1E8); Cardiolipin synthase (CMP-forming) (Crls1, Q80ZM8); Glycerol-3-phosphate dehydrogenase [NAD(+)], cytoplasmic (Gpd1, P13707)

## Metabolites
CDP-DG(16:0/22:5(4Z,7Z,10Z,13Z,16Z)); CDP-DG(22:6(4Z,7Z,10Z,13Z,16Z,19Z)/22:5(4Z,7Z,10Z,13Z,16Z)); CL(16:0/22:5(4Z,7Z,10Z,13Z,16Z)/22:6(4Z,7Z,10Z,13Z,16Z,19Z)/22:5(4Z,7Z,10Z,13Z,16Z)); Coenzyme A; Cytidine monophosphate; Cytidine triphosphate; Dihydroxyacetone phosphate; Glycerol 3-phosphate; Hydrogen Ion; LPA(16:0/0:0); NAD; NADH; Osbondoyl-CoA; PA(16:0/22:5(4Z,7Z,10Z,13Z,16Z)); PG(16:0/22:5(4Z,7Z,10Z,13Z,16Z)); PGP(16:0/22:5(4Z,7Z,10Z,13Z,16Z)); Palmityl-CoA; Phosphate; Pyrophosphate; Water